reduced_model_S26 (LewisLabUCSD/iCHO3K): SQUALENE AND CHOLESTEROL SYNTHESIS
Organism: an organism or community that the file does not name
6 reactions and 7 genes.

reaction | equation | compartment | EC | gene rule | PMID
DSREDUCr: Desmosterol Reductase | proton + nicotinamide adenine dinucleotide phosphate - reduced + desmosterol; 3beta-cholesta-5,24-dien-3-ol -> nicotinamide adenine dinucleotide phosphate + chsterol c | endoplasmic reticulum | - | Dhcr24 | -
HMGCOARc: Hydroxymethylglutaryl CoA reductase (ir) in cytosol | 2 proton + 2 nicotinamide adenine dinucleotide phosphate - reduced + hydroxymethylglutaryl coa c27h39n7o20p3s <-> 2 nicotinamide adenine dinucleotide phosphate + coenzyme a + (r)-mevalonate; 3,5-dihydroxy-3-methylvaleric acid | cytosol | - | Hmgcr | -
MEVK1c: mevalonate kinase (atp) cytosol | atp c10h12n5o13p3 + (r)-mevalonate; 3,5-dihydroxy-3-methylvaleric acid -> proton + adp c10h12n5o10p2 + r 5 phosphomevalonate c6h10o7p | cytosol | - | Mvk | -
PMEVKc: phosphomevalonate kinase, cytosol | atp c10h12n5o13p3 + r 5 phosphomevalonate c6h10o7p -> adp c10h12n5o10p2 + r 5 diphosphomevalonate c6h10o10p2 | cytosol | - | Pmvk | -
DPMVDc: diphosphomevalonate decarboxylase, cytosol | atp c10h12n5o13p3 + r 5 diphosphomevalonate c6h10o10p2 -> co2 + phosphate + adp c10h12n5o10p2 + isopentenyl diphosphate | cytosol | - | Mvd | -
IPDDI: isopentenyl-diphosphate D-isomerase | isopentenyl diphosphate <-> dimethylallyl diphosphate | cytosol | 5.3.3.2 | Idi2 or Idi1 | -

Genes: Mvd, Dhcr24, Hmgcr, Idi2, Idi1, Mvk, Pmvk